Caprolactam degradation in Legionella pneumophila str. Corby
Subsystem of 400673.7 (emmamglass/PATHGENN), a genome-scale metabolic model of Legionella pneumophila str. Corby. It holds 3 reactions and 5 genes.
The model file names no subsystems; reactions are grouped by the subsystem or pathway that their identifiers have in BiGG, VMH, KEGG or MetaCyc, so a group may be only a fragment of its pathway.
The model names genes by KEGG entries, such as lpc:LPC_3312. These are probably homologs, not this organism's own genes.

1. rxn04754 (rxn04754_c), EC 1.14.15.-
   Cyclohexane + NADH + O2 + H+ -> Hexalin + H2O + NAD  (cytosol)
   Genes: lpc:LPC_3312

2. N-cyclohexylformamide hydro-lyase (rxn04023_c), EC 4.2.1.103
   N-Cyclohexylformamide + H+ <-> Cyclohexyl isocyanide + H2O  (cytosol)
   Genes: lpc:LPC_0659 or pla:Plav_0469

3. epsilon-Caprolactone lactonohydrolase (rxn02663_c), EC 3.1.1.-, 3.1.1.17
   2-Oxepanone + H2O -> 6-Hydroxyhexanoate + H+  (cytosol)
   Genes: mrm:A7982_12321 or lmoi:VV02_08280

Genes: lpc:LPC_3312, lpc:LPC_0659, pla:Plav_0469, mrm:A7982_12321, lmoi:VV02_08280